2016_01_18_meoh_models (marichards/methanococcus): Menaquinone and Phylloquinone Biosynthesis
Organism: an organism or community that the file does not name
7 reactions.

reaction | equation | compartment | EC | gene rule | PMID
rxn02832[c0]: O-succinylbenzoate-CoA synthase | H2O + Succinylbenzoate ⇌ SHCHC | cytosol | 4.2.1.-, 4.2.1.113 | - | -
rxn02831[c0]: O-Succinylbenzoate:CoA ligase (AMP-forming) | H+ + CoA + ATP + Succinylbenzoate ⇌ PPi + AMP + Succinylbenzoyl-CoA | cytosol | 6.2.1.26 | - | -
rxn05024[c0]: rxn05024 | H+ + Succinylbenzoyl-CoA → H2O + 1,4-Dihydroxy-2-naphthoyl-CoA | cytosol | 4.1.3.36 | - | -
rxn01258[c0]: Chorismate hydroxymutase | Chorismate ⇌ Isochorismate | cytosol | 5.4.4.2, 5.4.99.6 | - | -
rxn11702[c0]: 2-succinyl-5-enolpyruvyl-6-hydroxy-3-cyclohexene-1-carboxylate | H+ + 2-Oxoglutarate + Isochorismate → CO2 + 2-Succinyl-5-enolpyruvyl-6-hydroxy-3-cyclohexene-1-carboxylate | cytosol | 2.2.1.9 | - | -
rxn11703[c0]: 2-succinyl-6-hydroxy-2,4-cyclohexadiene-1-carboxylate synthase | 2-Succinyl-5-enolpyruvyl-6-hydroxy-3-cyclohexene-1-carboxylate → Pyruvate + SHCHC | cytosol | 4.2.99.20 | - | -
rxn02898[c0]: O-Succinylbenzoyl-CoA 1,4-dihydroxy-2-naphthoate-lyase | CoA + 1-4-Dihydroxy-2-naphthoate → Succinylbenzoyl-CoA | cytosol | 4.1.3.36 | - | -